Pentose phosphate pathway in Escherichia coli (genome 562.48222)
Subsystem of BiGGr 562_48222, a genome-scale metabolic model of Escherichia coli (genome 562.48222). It holds 12 reactions and 14 genes.
The model file names no subsystems; reactions are grouped by the subsystem or pathway that their identifiers have in BiGG, VMH, KEGG or MetaCyc, so a group may be only a fragment of its pathway.

1. glucose 6-phosphate dehydrogenase (G6PDH2r), EC 1.1.1.363, 1.1.1.49
   D-glucopyranose 6-phosphate(2-) + NADP(3-) <=> 6-O-phosphonato-D-glucono-1,5-lactone(2-) + hydron + NADPH(4-)  (cytosol)
   Genes: KNGDIPHN_02022

2. 6-phosphogluconolactonase (PGL), EC 3.1.1.31
   6-O-phosphonato-D-glucono-1,5-lactone(2-) + H2O => 6-phosphonatooxy-D-gluconate + hydron  (cytosol)
   Genes: KNGDIPHN_03239

3. 6-phosphogluconate dehydratase (EDD), EC 4.2.1.12
   6-phosphonatooxy-D-gluconate => 2-dehydro-3-deoxy-6-phosphonato-D-gluconate(3-) + H2O  (cytosol)
   Genes: KNGDIPHN_02023

4. 2-dehydro-3-deoxy-phosphogluconate aldolase (EDA), EC 4.1.2.14, 4.1.2.55
   2-dehydro-3-deoxy-6-phosphonato-D-gluconate(3-) => glyceraldehyde 3-phosphate(2-) + pyruvate  (cytosol)
   Genes: KNGDIPHN_02024

5. transaldolase (TALA), EC 2.2.1.2
   glyceraldehyde 3-phosphate(2-) + sedoheptulose 7-phosphate(2-) <=> D-erythrose 4-phosphate(2-) + beta-D-fructofuranose 6-phosphate(2-)  (cytosol)
   Genes: KNGDIPHN_03985 or KNGDIPHN_01333

6. Sedoheptulose 1,7-bisphosphate D-glyceraldehyde-3-phosphate-lyase (FBA3), EC 4.1.2, 4.1.2.13
   sedoheptulose 1,7-bisphosphate(4-) <=> glycerone phosphate(2-) + D-erythrose 4-phosphate(2-)  (cytosol)
   Genes: KNGDIPHN_00908

7. transketolase (TKT2), EC 2.2.1.1
   D-erythrose 4-phosphate(2-) + D-xylulose 5-phosphate(2-) <=> beta-D-fructofuranose 6-phosphate(2-) + glyceraldehyde 3-phosphate(2-)  (cytosol)
   Genes: KNGDIPHN_00893 or KNGDIPHN_01332

8. transketolase (TKT1), EC 2.2.1.1
   D-ribofuranose 5-phosphate(2-) + D-xylulose 5-phosphate(2-) <=> glyceraldehyde 3-phosphate(2-) + sedoheptulose 7-phosphate(2-)  (cytosol)
   Genes: KNGDIPHN_00893 or KNGDIPHN_01332

9. phosphofructokinase (s7p) (PFK_3), EC 2.7.1, 2.7.1.11
   ATP(4-) + sedoheptulose 7-phosphate(2-) => ADP(3-) + hydron + sedoheptulose 1,7-bisphosphate(4-)  (cytosol)
   Genes: KNGDIPHN_04580

10. phosphogluconate dehydrogenase (GND), EC 1.1.1.351, 1.1.1.44
   6-phosphonatooxy-D-gluconate + NADP(3-) => CO2 + NADPH(4-) + D-ribulose 5-phosphate(2-)  (cytosol)
   Genes: KNGDIPHN_01738

11. ribulose 5-phosphate 3-epimerase (RPE), EC 5.1.3.1
   D-ribulose 5-phosphate(2-) <=> D-xylulose 5-phosphate(2-)  (cytosol)
   Genes: KNGDIPHN_00338

12. ribose-5-phosphate isomerase (RPI), EC 5.3.1.6
   D-ribofuranose 5-phosphate(2-) <=> D-ribulose 5-phosphate(2-)  (cytosol)
   Genes: KNGDIPHN_00918 or KNGDIPHN_04373